Merdicola_sp001915925_corn_gapFilled_adapted (ParkinsonLab/Chicken_microbiome): thymine degradation
Organism: an organism or community that the file does not name
3 reactions and 1 gene.

1. 5,6-Dihydrouracil:NADP+ oxidoreductase, EC 1.3.1.2
   NADP + Hydrouracil ⇌ H+ + NADPH + Uracil  (cytosol)
   Genes: k141_917_7_1254

2. 5,6-Dihydrothymine:NADP+ oxidoreductase, EC 1.3.1.2
   NADP + Dihydrothymine ⇌ H+ + NADPH + Thymine  (cytosol)
   Genes: k141_917_7_1254

3. 5,6-dihydro-5-fluorouracil:NADP+ 5-oxidoreductase, EC 1.3.1.2
   H+ + NADPH + 5-FU ⇌ NADP + 5-Fluorodihydrouracil  (cytosol)
   Genes: k141_917_7_1254